ModelinRefCondition_dscl (SystemsBioinformatics/cbmpy): Threonine and Lysine Metabolism
Organism: an organism or community that the file does not name
10 reactions.
The model file names no subsystems; reactions are grouped by the subsystem or pathway that their identifiers have in BiGG, VMH, KEGG or MetaCyc, so a group may be only a fragment of its pathway.

1. homoserine kinase (HSK), EC 2.7.1.39
   ATP + L-Homoserine => ADP + H+ + O-Phospho-L-homoserine  (cytosol)

2. threonine synthase (THRS), EC 4.2.3.1
   H2O + O-Phospho-L-homoserine => Phosphate + L-Threonine  (cytosol)

3. succinyl-diaminopimelate desuccinylase (SDPDS), EC 3.5.1.18
   H2O + N-Succinyl-LL-2,6-diaminoheptanedioate => LL-2,6-Diaminoheptanedioate + Succinate  (cytosol)

4. diaminopimelate epimerase (DAPE), EC 5.1.1.7
   LL-2,6-Diaminoheptanedioate <=> meso-2,6-Diaminoheptanedioate  (cytosol)

5. diaminopimelate decarboxylase (DAPDC), EC 4.1.1.20
   H+ + meso-2,6-Diaminoheptanedioate => CO2 + L-Lysine  (cytosol)

6. lysine decarboxylase (LYSDC), EC 4.1.1.18
   H+ + L-Lysine => CO2 + 1,5-Diaminopentane  (cytosol)

7. succinyldiaminopimelate transaminase (SDPTA), EC 2.6.1.17
   2-Oxoglutarate + N-Succinyl-LL-2,6-diaminoheptanedioate <=> L-Glutamate + N-Succinyl-2-L-amino-6-oxoheptanedioate  (cytosol)

8. dihydrodipicolinate synthase (DHDPS)
   Pyruvate + L-Aspartate 4-semialdehyde => H+ + 2 H2O + 2,3-Dihydrodipicolinate  (cytosol)

9. dihydrodipicolinate reductase (NADPH) (DHDPRy), EC 1.3.1.26
   H+ + NADPH + 2,3-Dihydrodipicolinate => NADP+ + 2,3,4,5-Tetrahydrodipicolinate  (cytosol)

10. tetrahydrodipicolinate succinylase (THDPS), EC 2.3.1.117
   H2O + 2,3,4,5-Tetrahydrodipicolinate + Succinyl-CoA => CoA + N-Succinyl-2-L-amino-6-oxoheptanedioate  (cytosol)